AGORA2 Streptococcus agalactiae MRI Z1 215: Exchange/demand reaction
Organism: Streptococcus agalactiae MRI Z1 215
482 reactions and 122 genes.

reaction | equation | compartment | EC | gene rule | PMID
Demand for ATP, Cytosolic | ATP + Water -> ADP + proton + hydrogenphosphate | cytosol | - | - | -
DNA replication | -> DNA replication | cytosol | - | (SAG0163_RS120610 or QOR44_RS03030 [WP_001106189.1] or gyrB [WP_000134196.1]) and (WP_000734872.1 or SAG0163_RS115340) and SAG0163_RS112590 and (dnaA [WP_000138202.1] or SAG0163_RS121220) and unknown gene and (WP_001152978.1 or SAG0163_RS113280) and SAG0163_RS111315 and (WP_000246608.1 or SAG0163_RS113525) and SAG0163_RS118810 and SAG0163_RS114060 and SAG0163_RS118880 and (SAG0163_RS114655 or SAG0163_RS113185) and (SAG0163_RS117335 or WP_017649334.1 or SAG0163_RS117505) and (SAG0163_RS116045 or QOR44_RS07790 [WP_000351869.1]) and SAG0163_RS118815 and (SAG0163_RS116040 or WP_000221690.1) and SAG0163_RS121225 and SAG0163_RS112785 and SAG0163_RS116165 and SAG0163_RS112885 and SAG0163_RS115950 and unknown gene and SAG0163_RS117985 | -
Protein biosynthesis | -> Protein biosynthesis | cytosol | - | SAG0163_RS120055 and SAG0163_RS115040 and SAG0163_RS120100 and SAG0163_RS116380 and SAG0163_RS120110 and SAG0163_RS120475 and SAG0163_RS120025 and SAG0163_RS119295 and SAG0163_RS120065 and SAG0163_RS119270 and (fmt [WP_000163893.1] or SAG0163_RS117980) and SAG0163_RS113960 and SAG0163_RS121015 and SAG0163_RS116870 and SAG0163_RS116685 and SAG0163_RS121165 and SAG0163_RS120890 and SAG0163_RS111380 and SAG0163_RS118210 and SAG0163_RS115880 and unknown gene and SAG0163_RS120250 and SAG0163_RS120145 and SAG0163_RS112980 and SAG0163_RS120105 and SAG0163_RS120120 and SAG0163_RS120030 and SAG0163_RS117330 and SAG0163_RS115050 and SAG0163_RS120075 and SAG0163_RS112410 and SAG0163_RS120895 and SAG0163_RS115115 and SAG0163_RS114710 and SAG0163_RS116370 and SAG0163_RS112235 and SAG0163_RS113885 and SAG0163_RS115110 and SAG0163_RS120035 and unknown gene and SAG0163_RS121275 and SAG0163_RS113915 and SAG0163_RS120040 and SAG0163_RS119075 and SAG0163_RS116985 and SAG0163_RS120860 and SAG0163_RS116990 and SAG0163_RS120115 and SAG0163_RS120885 and SAG0163_RS115350 and SAG0163_RS120060 and SAG0163_RS120080 and SAG0163_RS120880 and SAG0163_RS119325 and SAG0163_RS114345 and SAG0163_RS112695 and SAG0163_RS118200 and SAG0163_RS112990 and SAG0163_RS120160 and SAG0163_RS120090 and SAG0163_RS121030 and SAG0163_RS114715 and SAG0163_RS113230 and SAG0163_RS120070 and SAG0163_RS114155 and SAG0163_RS119320 and SAG0163_RS120125 and SAG0163_RS115730 and SAG0163_RS119720 and SAG0163_RS120085 and SAG0163_RS117340 and SAG0163_RS114990 and (SAG0163_RS117065 or SAG0163_RS120095) and SAG0163_RS120045 and SAG0163_RS120150 and SAG0163_RS120050 and SAG0163_RS116375 | -
RNA transcription | -> RNA transcription | cytosol | - | (rpoD [WP_000818341.1] or SAG0163_RS115335) and SAG0163_RS119090 and SAG0163_RS119085 and SAG0163_RS120155 and (WP_000754611.1 or SAG0163_RS119470) and SAG0163_RS119615 and unknown genes and SAG0163_RS111340 and SAG0163_RS114895 and SAG0163_RS114960 and SAG0163_RS111320 and SAG0163_RS111335 | -
Boundary reactions, cytosol, leaves the system: 5-deoxyribose; 5-Methylthio-D-ribose; Hydroquinone; Sodium; Biotin; 5-Deoxyadenosine; teichuronic acid (GlcA + GalNac, 45 repeating unit).
Boundary reactions, cytosol, both ways: 4,5-dihydroxy-2,3-pentanedione; Produced biomass; Peptidoglycan polymer (n-1 subunits); Sulfur.
Boundary reactions, extracellular space, both ways: 1-hydroxy S-ibuprofen; 1-hydroxy S-ibuprofen-glucuronide; 1-OH-midazolam-glucuronide; 1-OH-midazolam; meso-2,6-Diaminoheptanedioate; 2-hydroxy-atorvastatin-acid / ortho-hydroxy-atorvastatin acid; 2-hydroxy-atorvastatin-acyl-glucuronide; 2-hydroxy-atorvastatin-lactone / ortho-hydroxy-atorvastatin lactone; 2-hydroxy-atorvastatin-lactone-glucuronide; 2-hydroxy-S-ibuprofen; 2-hydroxy S-ibuprofen-glucuronide; 2-Hydroxycarbamazepine; 2-Hydroxy Carbamazepine Glucuronide; 2-Hydroxymetronidazole; 2-Hydroxymetronidazole Glucuronide; 3-hydroxy S-ibuprofen; 3-hydroxy S-ibuprofen-glucuronide; 3-methoxy-acetaminophen; 3-Hydroxycarbamazepine; 3-Hydroxy Carbamazepine Glucuronide; 3-Hydroxydesloratadine; 3-Hydroxydesloratadine Glucuronide; 3-Hydroxy N-Desethylamiodarone (3-Hydroxy_MDEA) (M8); 3-Hydroxy N-Desethylamiodarone Glucuronide (3-Hydroxy_MDEA_Glc) (M15); 3-Hydroxymorphinan; 3-Hydroxymorphinan O-Glucuronide; 4-Amino-5-hydroxymethyl-2-methylpyrimidine; 4-Dehydroxytempol; 4-Dehydroxytempol 1-O-Glucuronide; 4-OH-midazolam-glucuronide; 4-Hydroxydiclofenac; 4-Hydroxydiclofenac Glucuronide; 4-Hydroxybenzyl Ketoprofen; 4-Hydroxybenzyl Ketoprofen Glucuronide; 4-Hydroxy Levamisole (M1); 4-Hydroxy Levamisole Glucuronide; 4-Hydroxymethamphetamine; 4-Hydroxymethamphetamine Glucuronide; 4-Hydroxypropanolol; 4-Hydroxypropranolol Glucuronide; 4-Hydroxytriazolam; 4-Hydroxy Triazolam Glucuronide; 4-Hydroxyvoriconazole; 4-Hydroxyvoriconazole Glucuronide; 4-OH-midazolam; 5-Hydroxy-Sulfapyridine; 5-Hydroxy-Sulfapyridine-O-Glucuronide; 5-hydroxy-fluvastatin; 5-hydroxy-fluvastatin-glucuronide; 6-beta-OH-gliclazide; 6-beta-OH-gliclazide-glucuronide; 6-hydroxy-fluvastatin; 6-hydroxy-fluvastatin-glucuronide; 7-Aminoclonazepam; 7-beta-OH-gliclazide; 7-beta-OH-gliclazide-glucuronide; 7-hydroxy-Efavirenz; 7-hydroxy-Efavirenz Glucuronide; 8,14-Dihydroxyefavirenz; 8,14-Dihydroxyefavirenz Glucuronide; 8-hydroxy-Efavirenz; 8-hydroxy-Efavirenz Glucuronide; chenodeoxycholate; N-Hydroxylated Phenacetin; N-Hydroxylated Phenacetin Glucuronide; R-6-Hydroxywarfarin; R-6-Hydroxywarfarin Glucuronate; R-7-Hydroxywarfarin; R-7-Hydroxy Warfarin Glucuronate; R-8-Hydroxywarfarin; R-8-Hydroxywarfarin Glucuronate; S-4-Hydroxywarfarin; S-4-Hydroxywarfarin Glucuronate; S-6-Hydroxywarfarin; S-6-Hydroxywarfarin Glucuronate; Acetate; Acetyl 4-Aminobenzoylglycine; Acetyl 4-Aminobenzoylglycine Glucuronide; Acetaldehyde; N-acetyl-D-glucosamine; acetaminophen/ paracetamol; Acetaminophen Glucuronide; Acetaminophen glucuronide; N-acetylneuraminate; (R)-Acetoin; Adenine; Adenosylcobalamin; L-alanine; L-alanyl-L-aspartate; L-alanyl-L-glutamine; L-alanyl-L-glutamate; L-alanylglycine; L-alanyl-L-histidine; L-alanyl-L-leucine; L-alanyl-L-threonine; 4-Hydroxyalprazolam; 4-Hydroxyalprazolam Glucuronide; Alpha-Hydroxyalprazolam; Alpha-Hydroxyalprazolam Glucuronide; Desmethylalfentanil (AM14); Desmethylalfentanil Glucuronide (AM14 Glucuronide); AM1c (cyclosporine); AM1c-glucuronide (cyclosporine); N-(4-Hydroxyphenyl)Propanamide (AM5); N-(4-Hydroxyphenyl)Propanamide Glucuronide (AM5 Glucuronide); Desmethylnoralfentanil (AM6); Desmethylnoralfentanil Glucuronide (AM6 Glucuronide); Amiodarone; Carboxylamiodarone (M12); Carboxylamiodarone Glucuronide (M19); Amiodarone Glucuronide (M16); 4-Aminobenzoylglycine; 4-Aminobenzoylglycine Glucuronide; Oxidation Product Of M3 M6; Amantadine M6 Glucuronide; 7-Amino Nitrozepam; L-arabinose; Arbutin; L-arginine; Arsenobetaine; L-asparagine; L-aspartate; atorvastatin-acid; atorvastatin-acyl-glucuronide / G2; atorvastatin-ether-glucuronide -G1; atorvastatin-lactone; atorvastatin-lactone-ether-glucuronide / G3; (Bis-(P-Hydroxyphenyl)-Pyridyl-2-Methane; Bis-(P-Hydroxy-Phenyl)-Pyridyl-2-Methane Glucuronide; BILR 355; BILR M10; BILR M12; BILR M14; BILR M15; BILR M16; BILR M7; Bosentan; Bosentan Glucuronide; Biotin; benzoate; Benzoic Acid Glucuronide; calcium(2+); S-carboxy ibuprofen; S-carboxy ibuprofen glucuronide; Carbamazepine; Carbamazepine Glucuronide; Cadmium; CD6168; CD6168 Glucuronide; cellobiose.
Boundary reactions, extracellular space, both ways: L-cysteinylglycine; Chloramphenicol; Chloramphenicol 3-Glucuronide; Choline; Cholate; Choline sulfate; Citrate; Chloride; Celecoxib; Carboxycelecoxib; Carboxycelecoxib Glucuronide; Celecoxib Glucuronide; Clopidogrel Carboxylic Acid; Clopidogrel Acyl-Beta-D-Glucuronide; Carbon dioxide; Co2+; L-Carnitine; cerivastatin-M1; cerivastatin-M23; crotonobetaine; Cu2+; cerivastatin-M1-glucuronide; cerivastatin-M23-glucuronide; L-cysteine; Clonazepam; Deaminated Amiodarone (M5); Deaminated Amiodarone Glucuronide (M14); Diclofenac; Diclofenac Acyl Glucuronide; deoxycholic acid; Di-N-Desethylamiodarone (DDEA); Di-N-Desethylamiodarone Glucuronide Conjugate (DDEA_Glc); Desmethylastemizole; Desmethylastemozole Glucuronide; Gemcitabine; 2,2-Difluorodeoxyuridine; glycochenodeoxycholate; 1,4-Dihydroxy-2-naphthoate; Diacetyl; Digoxin; Digoxin 16-Glucuronide; Deleobuvir; Deleobuvir Glucuronide; 5-O-Desmethyl Donepezil; 6-O-Desmethyldonepezil; Donepezil Metabolite M11; Donepezil Metabolite M12; Donepezil Metabolite M13; Donepezil Metabolite M14; Donepezil Metabolite M9; Etravarine Dihydroxylated (M4, M5, M6); Etravarine Dihydroxylated Glucuronide; Dihydroxyvoriconazole; Dihydroxyvoriconazole Glucuronide; 2-deoxy-D-ribose; Dextrorphan; Dextrorphan O-Glucuronide; Efavirenz; Efavirenz Glucuronide; Eltrombopag; Eltrombopag Glucuronide (M2); Eltrombopag M3 (Glucuronide Conjugate); Eltrombopag M4 (Glucuronide Conjugate); Estradiol c; 17beta-estradiol 3-glucosiduronic acid; Estriol c; 16-Glucuronide-estriol; Estrone cytosol; estrone 3-glucosiduronic acid; Ethanol; Ezetimibe; Ezetimibe Glucuronide; Fe2+; Fe3+; Ferrichrome; Folate; Formate; D-Fructose; fluvastatin; fluvstatin-glucuronide; des-isopropyl-dihydro-fluvastatin-tetranor; des-isopropyl-dihydro-fluvastatin-tetranor-glucuronide; D-Galactose; galactitol; D-Glucosamine; gamma-butyrobetaine; glycolaldehyde; glycocholate; glucuronide-conjugate of 3-methoxy-acetaminophen; D-glucose; D-glucuronate; L-glutamine; Galantamine; Galantamine Glucuronide; L-glutamate; Glycine; Glycyl-L-asparagine; Glycyl-L-aspartate; glycine betaine; Glycerol; Glycerol 3-phosphate; Gly-Cys; Glycyl-L-glutamine; Glycyl-L-glutamate; Glycylleucine; Glycyl-L-methionine; Glycylphenylalanine; Glycylproline; Glycyl-L-tyrosine; Gemfibrozil; Gemfibrozil 1-O-Beta-Glucuronide; Gemfibrozil M1 (4-Ring Hydroxylated Metabolite); Gemfibrozil M2 (Benzyl Alcohol Metabolite); Gemfibrozil M3 (Benzoic Acid Metabolite); M3 Glucuronide; M2 Glucuronide; M1 Glucuronide; glucuronide-thiomethyl-acetaminophen conjugate; proton; Water; Hydrogen sulfide; L-histidine; Hesperetin; Hesperetin 3,7-Diglucuronide; Hesperetin 3-O-Glucuronide (Aglycone Of Hesperidin); Hesperetin 3-O-Sulfate; Hesperetin 3-O-Glucuronide 7-Sulfate; Hesperetin 7-O-Glucuronide (Aglycone Of Hesperidin); Hesperetin 7-O-Sulfate; Hesperetin 7-O-Glucuronide 3-Sulfate; ibuprofen-S; ibuprofen acyl glucuronide; L-isoleucine; Indomethacin; Indomethacin Glucuronide; Indinavir; Indanyl Glucuronide M1; Isosorbide 5-Mononitrate; Isosorbide 5-Mononitrate 2-Beta-D-Glucuronide; potassium; Ketoprofen (2-(3-Benzoylphenyl)Propionic Acid); Ketoprofen Glucuronide; D-lactate; L-lactate; Lactose; L-leucine; Losartan-E3174/ losartan-M6; Losartan; Losartan-N1-glucuronide; Losartan-M4 (glucuronide derivative).
Boundary reactions, extracellular space, both ways: Losartan-N2-glucuronide / Losartan-M7; L-lysine; Maltose; Maltohexaose; maltotriose; D-Mannose; Midazolam; Midazolam Glucuronide; Midazolam-Glucuronide; D-Methionine; L-methionine; L-methionyl-L-alanine; L-methionine-R-sulfoxide; L-Methionine Sulfoxide; magnesium; Misonidazole; Misonidazole Glucuronide; Mn2+; D-Mannitol; Menaquinone 7; Menaquinone 8; Morphine; Morphine 3-Glucuronide; Morphine 6-Glucuronide; Metronidazole; Metronidazole Beta-D-Glucuronide; Sodium; Nicotinate; Nitrosochloramphenicol; Ammonium; Nisoldipine (M5); Nisoldipine (M5) Glucuronide; Norverapamil; Norverapamil Glucuronide; Nitrazepam, Benzalin, Neozepam; O2; O-Desmethylepigalantamine; O-Desmethylepigalantamine Glucuronide; O-Desmethylgalantamine; O-Desmethylgalantamine Glucuronide; Etravarine Monohydroxylated (M1, M2, M3); Etravarine Monohydroxylated Glucuronide (M7); P-Hydroxyphenobarbital; Phenobarbital O-Glucuronide; Ornithine; L-phenylalanine; Protoheme; p-hydroxyphenylpropionic acid; 3-(3-Hydroxyphenyl)Propionate Glucuronide; Phenacetin Glucuronide; hydrogenphosphate; (R)-Pantothenate; L-proline; Probenecid; Probenecid Acyl Beta-D-Glucuronide; Prontosil; Prontosil Glucuronide; Propranolol; Propranolol Glucuronide; Paroxetine Mi; Paroxetine Mii; Paroxetine Mii Glucuronide; Paroxetine Mi Glucuronide; Putrescine; pitavastatin; pitavastatin-glucuronide; pullulan (n=1200 repeat units, alpha-1,4 and alph-1,6 bounds); pravastatin; pravastatin glucuronide; Ubiquinone-8; R406; Lactam N-Glucuronide Of R406; R529; Glucuronide R529; Regorafenib; regorafenib-N-ß-glucuronide; Repaglinide; Repaglinide Acyl-Beta-D-Glucuronide; D-ribose; Riboflavin; SKF 104557 (N-Despropyl Ropinirole); SKF 104557 Carbamyl Glucuronide; SKF 96990; SKF 96990 Glucuronide; Hydroxy Ropinirole; SKF 89124 Glucuronide; rosuvastatin; rosuvastatin-glucuronide; Salicin; Sb-611855 (Intermediate Of M3); Sb_Y (Intermediate Of M4); D-glucitol; SCH 488128; SCH 57871; SCH 57871 Glucuronide; L-serine; Nw 1689 (N-Dealkylated Safinamide); Nw 1689 Acyl Glucuronide; Sulfathiazole; Sulfathiazole Glucuronide; simvastatin-acyl-glucuronide; 2-Sulfamoylacetylphenol; 2-Sulfamoylacetylphenol Glucuronide; simvastatin dihydroxy acid form; SN-38; SN38 glucuronide; sulfate; Spermidine; Sulfinpyrazone; Sulfinpyrazone Glucuronide; Sulfinpyrazone Sulfone; Sulfinpyrazone Sulfone Glucuronide; Sitagliptin; Sitagliptin M3 (Ether Glucuronide Conjugate Of A Hydroxylated Derivative); Sitagliptin M4 (N-Carbomyl Glucuronide Conjugate); Succinate; Sucrose; N-(2-Methyl-3-Chlorophenyl)-Anthranilic Acid; Taurine; taurocholate; taurochenodeoxycholate; Taurodeoxycholic acid; Troglitazone; Troglitazone Glucuronide; Thiamin; L-threonine; thiomethyl-sulphoxide-conjugate-acetaminophen; Tolfenamic Acid; Tolfenamic Acid 1A; Tolfenamic Acid 1B; Tolfenamic Acid 1X; Tolfenamic Acid 2; Tolfenamic Acid 2A; Tolfenamic Acid 3; Tolfenamic Acid 4; N-(2-Hydroxymethyl-3-Chlorophenyl)-Anthranilic Acid; N-(2-Hydroxymethyl-3-Chloro-4-Hydroxyphenyl)-Anthranilic Acid; N-(2-Formyl-3-Chlorophenyl) Anthranilic Acid; N-(2-Methyl-3- Chloro-4-Hydroxyphenyl)-Anthranilic Acid; Tolfenamic Acid M4A; N-(2-Methyl-3-Chloro-5-Hydroxyphenyl)-Anthranilic Acid; Tolfenamic Acid M5A; Tolfenamic Acid M5B; N-(2-Carboxy-3-Chlorophenyl)-Anthranilic Acid; N-(2-Methyl-3-Chloro-4-Metoxyphenyl)-Anthranilic Acid; Telmisartan; Telmisartan Glucuronide; thiomethyl-conjugate-acetaminophen; Tolcapone; Tolcapone N-Acetyl Amino Metabolite.
Boundary reactions, extracellular space, both ways: Tolcapone N-Acetyl Amino Glucuronide; Tolcapone Amine Derivative; Tolcapone Amine Glucuronide; Tolcapone 3-Beta-D-Glucuronide; Tempol 1-O-Glucuronide And 4-O-Glucoside; Tempol 4-O-Glucoside; Tempol 4-O-Glucuronide; Tempol Hydroxylamine; Trehalose; L-tryptophan; thiomethyl-sulphoxide-acetaminophen-glucuronide; L-tyrosine; uracil; Urea; L-valine; Xanthine; Zinc.

Genes: SAG0163_RS120610, QOR44_RS03030, gyrB, WP_000734872.1, SAG0163_RS115340, SAG0163_RS112590, dnaA, SAG0163_RS121220, WP_001152978.1, SAG0163_RS113280, SAG0163_RS111315, WP_000246608.1, SAG0163_RS113525, SAG0163_RS118810, SAG0163_RS114060, SAG0163_RS118880, SAG0163_RS114655, SAG0163_RS113185, SAG0163_RS117335, WP_017649334.1, SAG0163_RS117505, SAG0163_RS116045, QOR44_RS07790, SAG0163_RS118815, SAG0163_RS116040, WP_000221690.1, SAG0163_RS121225, SAG0163_RS112785, SAG0163_RS116165, SAG0163_RS112885, SAG0163_RS115950, SAG0163_RS117985, SAG0163_RS120055, SAG0163_RS115040, SAG0163_RS120100, SAG0163_RS116380, SAG0163_RS120110, SAG0163_RS120475, SAG0163_RS120025, SAG0163_RS119295, SAG0163_RS120065, SAG0163_RS119270, fmt, SAG0163_RS117980, SAG0163_RS113960, SAG0163_RS121015, SAG0163_RS116870, SAG0163_RS116685, SAG0163_RS121165, SAG0163_RS120890, SAG0163_RS111380, SAG0163_RS118210, SAG0163_RS115880, SAG0163_RS120250, SAG0163_RS120145, SAG0163_RS112980, SAG0163_RS120105, SAG0163_RS120120, SAG0163_RS120030, SAG0163_RS117330, SAG0163_RS115050, SAG0163_RS120075, SAG0163_RS112410, SAG0163_RS120895, SAG0163_RS115115, SAG0163_RS114710, SAG0163_RS116370, SAG0163_RS112235, SAG0163_RS113885, SAG0163_RS115110, SAG0163_RS120035, SAG0163_RS121275, SAG0163_RS113915, SAG0163_RS120040, SAG0163_RS119075, SAG0163_RS116985, SAG0163_RS120860, SAG0163_RS116990, SAG0163_RS120115, SAG0163_RS120885, SAG0163_RS115350, SAG0163_RS120060, SAG0163_RS120080, SAG0163_RS120880, SAG0163_RS119325, SAG0163_RS114345, SAG0163_RS112695, SAG0163_RS118200, SAG0163_RS112990, SAG0163_RS120160, SAG0163_RS120090, SAG0163_RS121030, SAG0163_RS114715, SAG0163_RS113230, SAG0163_RS120070, SAG0163_RS114155, SAG0163_RS119320, SAG0163_RS120125, SAG0163_RS115730, SAG0163_RS119720, SAG0163_RS120085, SAG0163_RS117340, SAG0163_RS114990, SAG0163_RS117065, SAG0163_RS120095, SAG0163_RS120045, SAG0163_RS120150, SAG0163_RS120050, SAG0163_RS116375, rpoD, SAG0163_RS115335, SAG0163_RS119090, SAG0163_RS119085, SAG0163_RS120155, WP_000754611.1, SAG0163_RS119470, SAG0163_RS119615, SAG0163_RS111340, SAG0163_RS114895, SAG0163_RS114960, SAG0163_RS111320, SAG0163_RS111335